TRUNC_070 (petemeng/metagenomics-best-practices): L-valine biosynthesis
Organism: an organism or community that the file does not name
21 reactions and 4 genes.

reaction | equation | compartment | EC | gene rule | PMID
rxn00806_c0: L-Leucine:2-oxoglutarate aminotransferase | 2-Oxoglutarate + L-Leucine <=> L-Glutamate + 4MOP | cytosol | 2.6.1.42 | - | -
rxn00903_c0: L-Valine:2-oxoglutarate aminotransferase | 2-Oxoglutarate + L-Valine <=> L-Glutamate + 3-Methyl-2-oxobutanoate | cytosol | 2.6.1.42 | - | -
rxn01575_c0: L-Isoleucine:2-oxoglutarate aminotransferase | 2-Oxoglutarate + L-Isoleucine <=> L-Glutamate + 3MOP | cytosol | 2.6.1.42 | - | -
rxn15466_c0: (R)-2,3-Dihydroxy-3-methylbutanoate:NADP+ oxidoreductase (isomerizing) | NADP + (2R)-2,3-dihydroxy-3-methylbutanoate <=> H+ + NADPH + (2S)-2-hydroxy-2-methyl-3-oxobutanoate | cytosol | 1.1.1.86 | TRUNC_070__k141_10972_22 | -
rxn15491_c0: (S)-2-Acetolactate pyruvate-lyase (carboxylating) | TPP + (2S)-2-hydroxy-2-methyl-3-oxobutanoate <=> Pyruvate + 2-Hydroxyethyl-ThPP | cytosol | 2.2.1.6 | TRUNC_070__k141_10972_20 and TRUNC_070__k141_10972_21 | -
rxn00003_c0: pyruvate:pyruvate acetaldehydetransferase (decarboxylating) | 2 Pyruvate + H+ => CO2 + ALCTT | cytosol | 2.2.1.6 | TRUNC_070__k141_10972_20 and TRUNC_070__k141_10972_21 | -
rxn02185_c0: 2-Acetolactate pyruvate-lyase (carboxylating) | ALCTT + TPP <=> Pyruvate + 2-Hydroxyethyl-ThPP | cytosol | 2.2.1.6 | TRUNC_070__k141_10972_20 and TRUNC_070__k141_10972_21 | -
rxn00011_c0: pyruvate:thiamin diphosphate acetaldehydetransferase (decarboxylating) | Pyruvate + H+ + TPP => CO2 + 2-Hydroxyethyl-ThPP | cytosol | 2.2.1.6 | TRUNC_070__k141_10972_20 and TRUNC_070__k141_10972_21 | -
rxn03194_c0: (S)-2-Aceto-2-hydroxybutanoate pyruvate-lyase (carboxylating) | 2-Hydroxyethyl-ThPP + 2-Oxobutyrate <=> TPP + 2-Aceto-2-hydroxybutanoate | cytosol | 2.2.1.6 | TRUNC_070__k141_10972_20 and TRUNC_070__k141_10972_21 | -
rxn03436_c0: (S)-2-Aceto-2-hydroxybutanoate:NADP+ oxidoreductase (isomerizing) | 2-Aceto-2-hydroxybutanoate <=> (R)-3-Hydroxy-3-methyl-2-oxopentanoate | cytosol | 1.1.1.86 | TRUNC_070__k141_10972_22 | -
rxn03435_c0: (R)-2,3-Dihydroxy-3-methylpentanoate:NADP+ oxidoreductase (isomerizing) | NADP + 2,3-Dihydroxy-3-methylvalerate <=> H+ + NADPH + (R)-3-Hydroxy-3-methyl-2-oxopentanoate | cytosol | 1.1.1.86 | TRUNC_070__k141_10972_22 | -
rxn08764_c0: ketol-acid reductoisomerase (2-Acetolactate) | H+ + NADPH + 2-Aceto-2-hydroxybutanoate <=> NADP + 2,3-Dihydroxy-3-methylvalerate | cytosol | 1.1.1.86 | TRUNC_070__k141_10972_22 | -
rxn03437_c0: (R)-2,3-Dihydroxy-3-methylpentanoate hydro-lyase | 2,3-Dihydroxy-3-methylvalerate => H2O + 3MOP | cytosol | 4.2.1.9 | TRUNC_070__k141_20443_144 | -
rxn09889_c0: dihydroxy-acid dehydratase (2,3-dihydroxy-3-methylpentanoate) | 2,3-Dihydroxy-3-methylvalerate => H2O + (R)-2-Oxo-3-methylpentanoate | cytosol | 4.2.1.9 | TRUNC_070__k141_20443_144 | -
rxn08043_c0: pyruvate:2-oxobutanoate acetaldehydetransferase (decarboxylating) | Pyruvate + H+ + 2-Oxobutyrate => CO2 + 2-Aceto-2-hydroxybutanoate | cytosol | 2.2.1.6 | TRUNC_070__k141_10972_20 and TRUNC_070__k141_10972_21 | -
rxn15021_c0: pyruvate:pyruvate acetaldehydetransferase (decarboxylating) | 2 Pyruvate + H+ => CO2 + (2S)-2-hydroxy-2-methyl-3-oxobutanoate | cytosol | 2.2.1.6 | TRUNC_070__k141_10972_20 and TRUNC_070__k141_10972_21 | -
rxn15511_c0: (S)-2-Acetolactate methylmutase | (2S)-2-hydroxy-2-methyl-3-oxobutanoate <=> 2-Oxo-3-hydroxyisovalerate | cytosol | 1.1.1.86 | TRUNC_070__k141_10972_22 | -
rxn03068_c0: (R)-2,3-Dihydroxy-3-methylbutanoate:NADP+ oxidoreductase (isomerizing) | NADP + 2,3-Dihydroxy-isovalerate <=> H+ + NADPH + 2-Oxo-3-hydroxyisovalerate | cytosol | 1.1.1.86 | TRUNC_070__k141_10972_22 | -
rxn02186_c0: 2,3-Dihydroxy-3-methylbutanoate:NADP+ oxidoreductase (isomerizing) | ALCTT + H+ + NADPH => NADP + 2,3-Dihydroxy-isovalerate | cytosol | 1.1.1.86 | TRUNC_070__k141_10972_22 | -
rxn00898_c0: 2,3-Dihydroxy-3-methylbutanoate hydro-lyase | 2,3-Dihydroxy-isovalerate => H2O + 3-Methyl-2-oxobutanoate | cytosol | 4.2.1.9 | TRUNC_070__k141_20443_144 | -
rxn15467_c0: (R)-2,3-Dihydroxy-3-methylbutanoate hydro-lyase | (2R)-2,3-dihydroxy-3-methylbutanoate => H2O + 3-Methyl-2-oxobutanoate | cytosol | 4.2.1.9 | TRUNC_070__k141_20443_144 | -

Genes: TRUNC_070__k141_10972_20, TRUNC_070__k141_10972_21, TRUNC_070__k141_20443_144, TRUNC_070__k141_10972_22